Phenylalanine, tyrosine and tryptophan biosynthesis in Prochlorococcus marinus subsp. pastoris str. CCMP1986
Subsystem of Model Exported from COBRA Toolbox (segrelab/Prochlorococcus_Model), a genome-scale metabolic model of Prochlorococcus marinus subsp. pastoris str. CCMP1986. It holds 19 reactions and 21 genes.

1. L-arogenate hydro-lyase (R00691)
   L-Arogenate => H2O + CO2 + L-Phenylalanine  (cytoplasm)
   Genes: COBRAProtein494 [PMM1504]

2. L-Phenylalanine:2-oxoglutarate aminotransferase (R00694)
   2-Oxoglutarate + L-Phenylalanine <=> L-Glutamate + Phenylpyruvate  (cytoplasm)
   Genes: COBRAProtein73 [PMM0186] and COBRAProtein260 [PMM0674]

3. L-arogenate:NAD+ oxidoreductase (R00732)
   NAD+ + L-Arogenate => NADH + CO2 + H+ + L-Tyrosine  (cytoplasm)
   Genes: COBRAProtein506 [PMM1565]

4. L-arogenate:2-oxoglutarate aminotransferase (R01731)
   Oxaloacetate + L-Arogenate <=> L-Aspartate + Prephenate  (cytoplasm)

5. prephenate hydro-lyase (R01373)
   Prephenate => H2O + CO2 + Phenylpyruvate  (cytoplasm)
   Genes: COBRAProtein494 [PMM1504]

6. Chorismate pyruvatemutase (R01715)
   Chorismate <=> Prephenate  (cytoplasm)
   Genes: COBRAProtein506 [PMM1565] and COBRAProtein560 [PMM1699] and COBRAProtein494 [PMM1504] and COBRAProtein407 [PMM1181]

7. Phosphoenolpyruvate:D-erythrose-4-phosphate C-(1-carboxyvinyl)transferase (R01826)
   H2O + Phosphoenolpyruvate + D-Erythrose 4-phosphate => Orthophosphate + 2-Dehydro-3-deoxy-D-arabino-heptonate 7-phosphate  (cytoplasm)
   Genes: COBRAProtein560 [PMM1699] and COBRAProtein407 [PMM1181]

8. 2-Dehydro-3-deoxy-D-arabino-heptonate 7-phosphate phosphate-lyase (R03083)
   2-Dehydro-3-deoxy-D-arabino-heptonate 7-phosphate <=> Orthophosphate + 3-Dehydroquinate  (cytoplasm)
   Genes: COBRAProtein564 [PMM1705] and COBRAProtein242 [PMM0613] and COBRAProtein34 [PMM0107] and COBRAProtein151 [PMM0387] and COBRAProtein263 [PMM0682]

9. 3-Dehydroquinate hydro-lyase (R03084)
   3-Dehydroquinate <=> H2O + 3-Dehydroshikimate  (cytoplasm)
   Genes: COBRAProtein151 [PMM0387]

10. Shikimate:NADP+ 3-oxidoreductase (R02413)
   NADP+ + Shikimate <=> NADPH + H+ + 3-Dehydroshikimate  (cytoplasm)
   Genes: COBRAProtein564 [PMM1705]

11. ATP:shikimate 3-phosphotransferase (R02412)
   ATP + Shikimate <=> ADP + Shikimate 3-phosphate  (cytoplasm)
   Genes: COBRAProtein564 [PMM1705] and COBRAProtein242 [PMM0613] and COBRAProtein34 [PMM0107] and COBRAProtein151 [PMM0387] and COBRAProtein263 [PMM0682]

12. Phosphoenolpyruvate:3-phosphoshikimate 5-O-(1-carboxyvinyl)-transferase (R03460)
   Phosphoenolpyruvate + Shikimate 3-phosphate <=> Orthophosphate + 5-O-(1-Carboxyvinyl)-3-phosphoshikimate  (cytoplasm)
   Genes: COBRAProtein564 [PMM1705] and COBRAProtein242 [PMM0613] and COBRAProtein34 [PMM0107] and COBRAProtein151 [PMM0387] and COBRAProtein263 [PMM0682]

13. 5-O-(1-Carboxyvinyl)-3-phosphoshikimate phosphate-lyase (R01714)
   5-O-(1-Carboxyvinyl)-3-phosphoshikimate => Orthophosphate + Chorismate  (cytoplasm)
   Genes: COBRAProtein89 [PMM0224]

14. chorismate pyruvate-lyase (R00985)
   Ammonia + Chorismate => H2O + Pyruvate + Anthranilate  (cytoplasm)
   Genes: COBRAProtein345 [PMM0952] and COBRAProtein435 [PMM1297] and COBRAProtein510 [PMM1577] and COBRAProtein100 [PMM0245] and COBRAProtein200 [PMM0523] and COBRAProtein507 [PMM1570]

15. N-(5-Phospho-D-ribosyl)anthranilate:pyrophosphate phosphoribosyl-transferase (R01073)
   Anthranilate + 5-Phospho-alpha-D-ribose 1-diphosphate => Diphosphate + N-(5-Phospho-D-ribosyl)anthranilate  (cytoplasm)
   Genes: COBRAProtein345 [PMM0952] and COBRAProtein510 [PMM1577]

16. N-(5-Phospho-beta-D-ribosyl)anthranilate ketol-isomerase (R03509)
   N-(5-Phospho-D-ribosyl)anthranilate <=> 1-(2-Carboxyphenylamino)-1-deoxy-D-ribulose 5-phosphate  (cytoplasm)
   Genes: COBRAProtein205 [PMM0537]

17. 1-(2-Carboxyphenylamino)-1-deoxy-D-ribulose-5-phosphate carboxy-lyase(cyclizing) (R03508)
   1-(2-Carboxyphenylamino)-1-deoxy-D-ribulose 5-phosphate => H2O + CO2 + Indoleglycerol phosphate  (cytoplasm)
   Genes: COBRAProtein435 [PMM1297] and COBRAProtein510 [PMM1577] and COBRAProtein100 [PMM0245] and COBRAProtein200 [PMM0523] and COBRAProtein507 [PMM1570]

18. (1S,2R)-1-C-(indol-3-yl)glycerol 3-phosphate D-glyceraldehyde-3-phosphate-lyase (R02340)
   Indoleglycerol phosphate <=> D-Glyceraldehyde 3-phosphate + Indole  (cytoplasm)
   Genes: COBRAProtein59 [PMM0164] and COBRAProtein221 [PMM0572]

19. L-serine hydro-lyase (R00674)
   L-Serine + Indole => H2O + L-Tryptophan  (cytoplasm)
   Genes: COBRAProtein59 [PMM0164] and COBRAProtein221 [PMM0572]